One subsystem of 2_Group2_ENRICHMENT (AuReMe/MeneVal), a genome-scale metabolic model of an organism or community that the file does not name: 4 reactions and 4 genes.
The model file names no subsystems; reactions are grouped by the subsystem or pathway that their identifiers have in BiGG, VMH, KEGG or MetaCyc, so a group may be only a fragment of its pathway.

1. Prolipoprotein diacylglyceryl transferase
   a [prolipoprotein]-L-cysteine + an L-1-phosphatidyl-sn-glycerol → H+ + a [prolipoprotein]-S-1,2-diacyl-sn-glyceryl-L-cysteine + sn-glycerol 1-phosphate  (cytosol)
   Genes: c3423

2. Lipoprotein signal peptidase
   a [prolipoprotein]-S-1,2-diacyl-sn-glyceryl-L-cysteine + H2O → a lipoprotein signal peptide + an (S-diacyl-sn-glyceryl)-L-cysteinyl-[apolipoprotein]  (cytosol)
   Genes: c0031

3. Apolipoprotein N-acyltransferase
   an (S-diacyl-sn-glyceryl)-L-cysteinyl-[apolipoprotein] + a phosphoglyceride → a 1-lyso-phospholipid + H+ + an N-acyl-(S-diacyl-sn-glyceryl)-L-cysteinyl-[lipoprotein]  (cytosol)
   Genes: c0742

4. RXN0-3201
   a lipoprotein signal peptide + H2O → a peptide  (cytosol)
   Genes: c2170

Subsystem: lipoprotein posttranslational modification